40520.0 (lanl/friendlyNets): Amino sugar and nucleotide sugar metabolism
Organism: Blautia obeum
14 reactions and 12 genes.
The model file names no subsystems; reactions are grouped by the subsystem or pathway that their identifiers have in BiGG, VMH, KEGG or MetaCyc, so a group may be only a fragment of its pathway.

reaction | equation | compartment | EC | gene rule | PMID
rxn01322_c0: N-Acetylneuraminate pyruvate-lyase (N-acetyl-D-mannosamine-forming) | Neu5Ac <-> N-Acetyl-D-mannosamine + Pyruvate | cytosol | 2.7.1.59, 4.1.3.3, 4.2.1.66 | WP_055060632.1 | -
rxn01951_c0: ATP:N-acyl-D-mannosamine 6-phosphotransferase | ATP + N-Acetyl-D-mannosamine -> N-Acetylmannosamine 6-phosphate + ADP + H+ | cytosol | 2.7.1.60 | WP_055060627.1 | -
rxn01506_c0: N-Acetyl-D-glucosamine 6-phosphate 2-epimerase | N-Acetyl-D-glucosamine 6-phosphate <-> N-Acetylmannosamine 6-phosphate | cytosol | 5.1.3.9 | WP_055060141.1 | -
rxn00897_c0: N-acetyl-D-glucosamine 2-epimerase | N-Acetyl-D-glucosamine <-> N-Acetyl-D-mannosamine | cytosol | 2.7.1.59, 5.1.3.8 | WP_096788337.1 | -
rxn02285_c0: UDP-N-acetylmuramate:NADP+ oxidoreductase | NADP + UDP-MurNAc <-> UDP-N-acetylglucosamine enolpyruvate + NADPH + H+ | cytosol | 1.1.1.158, 1.3.1.98 | WP_055052568.1 | -
rxn03638_c0: Acetyl-CoA:D-glucosamine-1-phosphate N-acetyltransferase | D-Glucosamine1-phosphate + Acetyl-CoA -> N-Acetyl-D-glucosamine1-phosphate + CoA + H+ | cytosol | 2.3.1.157 | WP_008707500.1 | -
rxn00293_c0: UTP:N-acetyl-alpha-D-glucosamine-1-phosphate uridylyltransferase | UTP + N-Acetyl-D-glucosamine1-phosphate -> PPi + UDP-N-acetylglucosamine | cytosol | 2.7.7.23 | WP_008707500.1 | -
rxn00461_c0: Phosphoenolpyruvate:UDP-N-acetyl-D-glucosamine 1-carboxyvinyl-transferase | UDP-N-acetylglucosamine + Phosphoenolpyruvate -> Phosphate + UDP-N-acetylglucosamine enolpyruvate | cytosol | 2.5.1.7 | WP_008707990.1 or WP_055059346.1 | -
rxn00295_c0: UDP-N-acetyl-D-glucosamine 4-epimerase | UDP-N-acetylglucosamine -> UDP-N-acetyl-D-galactosamine | cytosol | 5.1.3.2, 5.1.3.7 | - | -
rxn00297_c0: UDP-N-acetyl-D-glucosamine 2-epimerase | UDP-N-acetylglucosamine -> UDP-N-acetyl-D-mannosamine | cytosol | 5.1.3.14 | - | -
rxn00892_c0: ATP:N-acetyl-D-glucosamine 6-phosphotransferase | N-Acetyl-D-glucosamine + ATP -> ADP + H+ + N-Acetyl-D-glucosamine 6-phosphate | cytosol | 2.7.1.59 | WP_055059290.1 | -
rxn01484_c0: N-Acetyl-D-glucosamine-6-phosphate amidohydrolase | N-Acetyl-D-glucosamine 6-phosphate + H2O <-> Acetate + D-Glucosamine phosphate | cytosol | 3.5.1.25 | WP_022380839.1 | -
rxn00552_c0: D-glucosamine-6-phosphate aminohydrolase (ketol isomerizing) | H2O + D-Glucosamine phosphate -> NH3 + D-fructose-6-phosphate | cytosol | 3.5.99.6 | WP_022380838.1 | -
rxn01485_c0: D-Glucosamine 1-phosphate 1,6-phosphomutase | D-Glucosamine1-phosphate <-> D-Glucosamine phosphate | cytosol | 5.4.2.10 | WP_055052699.1 | -

Genes: WP_055060632.1, WP_022380839.1, WP_055060627.1, WP_022380838.1, WP_055060141.1, WP_055052568.1, WP_008707990.1, WP_055059346.1, WP_008707500.1, WP_055059290.1, WP_096788337.1, WP_055052699.1